De Novo Triacylglycerol Biosynthesis TG(18:1(9Z)/18:3(6Z,9Z,12Z)/24:1(15Z)) (SMP0066435, PW067445)

Organism: Mus musculus
Category: Metabolic

Summary:
A triglyceride (TG, triacylglycerol, TAG, or triacylglyceride) is an ester derived from glycerol and three fatty acids. Triglycerides are the main constituents of body fat in humans and other animals, as well as vegetable fat. They are also present in the blood to enable the bidirectional transference of adipose fat and blood glucose from the liver, and are a major component of human skin oils (Wikipedia). De novo biosynthesis of triglycerides is also known as the phosphatidic acid pathway, and it is mainly associated with the liver and adipose tissue. All membrane-localized enzymes are coloured dark green in the image. First, dihydroxyacetone phosphate (or glycerone phosphate) from glycolysis is used by the cytosolic enzyme glycerol-3-phosphate dehydrogenase [NAD(+)] to synthesize sn-glycerol 3-phosphate. Second, the mitochondrial outer membrane enzyme glycerol-3-phosphate acyltransferase esterifies an acyl-group to the sn-1 position of sn-glycerol 3-phosphate to form 1-acyl-sn-glycerol 3-phosphate (lysophosphatidic acid or LPA). The next three steps are localized to the endoplasmic reticulum membrane. The enzyme 1-acyl-sn-glycerol-3-phosphate acyltransferase converts LPA into phosphatidic acid (1,2-diacyl-sn-glycerol 3-phosphate) by esterifying an acyl-group to the sn-2 position of the glycerol backbone. Next, magnesium-dependent phosphatidate phosphatase catalyzes the conversion of phosphatidic acid into diacylglycerol. Last, the enzyme diacylglycerol O-acyltransferase synthesizes triacylglycerol from diacylglycerol and a fatty acyl-CoA.

Reactions:
1. NADH + Dihydroxyacetone phosphate + Hydrogen Ion => NAD + Glycerol 3-phosphate; catalysed by Glycerol-3-phosphate dehydrogenase [NAD(+)], cytoplasmic (Gpd1)
2. Oleoyl-CoA + Glycerol 3-phosphate => Coenzyme A + LPA(18:1(9Z)/0:0); catalysed by Glycerol-3-phosphate acyltransferase 1, mitochondrial (Gpam)
3. Transport: LPA(18:1(9Z)/0:0) [Mitochondrial Outer Membrane] => LPA(18:1(9Z)/0:0) [Endoplasmic Reticulum Membrane]
4. LPA(18:1(9Z)/0:0) + gamma-Linolenoyl-CoA => Coenzyme A + PA(18:1(9Z)/18:3(6Z,9Z,12Z)); catalysed by 1-acyl-sn-glycerol-3-phosphate acyltransferase beta (Agpat2)
5. Water + PA(18:1(9Z)/18:3(6Z,9Z,12Z)) => DG(18:1(9Z)/18:3(6Z,9Z,12Z)/0:0) + Phosphate; catalysed by Phosphatidate phosphatase LPIN1 (Lpin1)
6. Nervonoyl-CoA + DG(18:1(9Z)/18:3(6Z,9Z,12Z)/0:0) => Coenzyme A + TG(18:1(9Z)/18:3(6Z,9Z,12Z)/24:1(15Z)); catalysed by Diacylglycerol O-acyltransferase 1 (Dgat1)

Linked pathways:
Glycolysis via Dihydroxyacetone phosphate

Proteins:
Diacylglycerol O-acyltransferase 1 (Dgat1, Q9Z2A7); Glycerol-3-phosphate acyltransferase 1, mitochondrial (Gpam, Q61586); Phosphatidate phosphatase LPIN1 (Lpin1, Q91ZP3); 1-acyl-sn-glycerol-3-phosphate acyltransferase beta (Agpat2, Q8K3K7); Glycerol-3-phosphate dehydrogenase [NAD(+)], cytoplasmic (Gpd1, P13707)

Metabolites:
Coenzyme A; DG(18:1(9Z)/18:3(6Z,9Z,12Z)/0:0); Dihydroxyacetone phosphate; Glycerol 3-phosphate; Hydrogen Ion; LPA(18:1(9Z)/0:0); NAD; NADH; Nervonoyl-CoA; Oleoyl-CoA; PA(18:1(9Z)/18:3(6Z,9Z,12Z)); Phosphate; TG(18:1(9Z)/18:3(6Z,9Z,12Z)/24:1(15Z)); Water; gamma-Linolenoyl-CoA